Alanine and Aspartate Metabolism in an organism or community that the file does not name
Subsystem of Pflur_iSB1139 (auz107/DS_Lab), a genome-scale metabolic model of an organism or community that the file does not name. It holds 10 reactions and 11 genes.

reaction | equation | compartment | EC | gene rule | PMID
MVRXN_258: L-alanine transaminase | alpha-ketoglutarate + L-alanine <=> L-glutamate + pyruvate | cytoplasm | 2.6.1.2 | 1_PFLU1731 | -
ENZRXN3EM_216: alanine racemase, catabolic | L-alanine <=> D-alanine | cytoplasm | 5.1.1.1 | 1_PFLU5966 | -
ENZRXN3EM_1390__ENZRXN3EM_405: putative alanyl-tRNA synthetase__alanyl-tRNA synthetase | ATP + L-alanine + tRNAala => AMP + diphosphate + L-alanyl-tRNAala | cytoplasm | 6.1.1.7 | 1_PFLU4627 or 1_PFLU4748 | -
ENZRXN3EM_1486__ENZRXN3EM_483: putative L-asparaginase__putative L-asparaginase II precursor | L-asparagine => ammonia + L-aspartate | cytoplasm | 3.5.1.1 | 1_PFLU6059 or 1_PFLU4161 | -
ENZRXN3EM_787: L-aspartate oxidase | L-aspartate + O2 => ammonia + H2O2 + oxaloacetate | cytoplasm | 1.4.3.16 | 1_PFLU1465 | -
ENZRXN3EM_1223: putative aspartate racemase | L-aspartate <=> D-aspartate | cytoplasm | 5.1.1.13 | 1_PFLU3010 | -
ENZRXN3EM_194: aspartate ammonia-lyase | L-aspartate => ammonia + fumarate | cytoplasm | 4.3.1.1 | 1_PFLU6057 | -
ENZRXN3EM_374: aspartyl-tRNA synthetase | ATP + L-aspartate + tRNAasp => AMP + diphosphate + L-aspartyl-tRNAasp | cytoplasm | 6.1.1.12 | 1_PFLU4917 | -
ENZRXN3EM_1358: putative asparagine synthetase | ammonia + ATP + L-aspartate => AMP + diphosphate + L-asparagine | cytoplasm | 6.3.1.1 | 1_PFLU4320 | -
ENZRXN3EM_1359: putative asparagine synthetase | ATP + L-aspartate + L-glutamine => AMP + diphosphate + L-asparagine + L-glutamate | cytoplasm | 6.3.5.4 | 1_PFLU4320 | -

Genes: 1_PFLU1731, 1_PFLU5966, 1_PFLU6059, 1_PFLU4161, 1_PFLU1465, 1_PFLU3010, 1_PFLU6057, 1_PFLU4627, 1_PFLU4748, 1_PFLU4917, 1_PFLU4320